Isoprenoid Biosynthesis in Listeria monocytogenes J0161
Subsystem of Listeria_monocytogenes_J0161_SEED_model (yw595/SEED), a genome-scale metabolic model of Listeria monocytogenes J0161. It holds 5 reactions and 3 genes.

1. MECDPDH (rxn05293)
   NADH + H+ + 2-C-methyl-D-erythritol2-4-cyclodiphosphate → H2O + NAD + 1-Hydroxy-2-methyl-2-butenyl 4-diphosphate  (cytosol)
   Genes: peg.1185

2. 1-hydroxy-2-methyl-2-(E)-butenyl 4-diphosphate reductase (ipdp) (rxn08756), EC 1.17.1.2
   NADH + H+ + 1-Hydroxy-2-methyl-2-butenyl 4-diphosphate → H2O + NAD + Isopentenyldiphosphate  (cytosol)
   Genes: peg.1197

3. Geranyl-diphosphate:isopentenyl-diphosphate geranyltrans-transferase (rxn01466), EC 2.5.1.10
   Isopentenyldiphosphate + Geranyldiphosphate → PPi + Farnesyldiphosphate  (cytosol)
   Genes: peg.1103

4. Dimethylallyl-diphosphate:isopentenyl-diphosphate (rxn01213), EC 2.5.1.10
   Isopentenyldiphosphate + DMAPP → PPi + Geranyldiphosphate  (cytosol)
   Genes: peg.1103

5. 1-hydroxy-2-methyl-2-(E)-butenyl 4-diphosphate reductase (dmpp) (rxn08352), EC 1.17.1.2
   NADH + H+ + 1-Hydroxy-2-methyl-2-butenyl 4-diphosphate → H2O + NAD + DMAPP  (cytosol)
   Genes: peg.1197